One subsystem of NP_bin_56_pep (JianfengLiu1/Biohydrogen_GEMs_iMeta), a genome-scale metabolic model of an organism or community that the file does not name: 16 reactions and 17 genes.
The model file names no subsystems; reactions are grouped by the subsystem or pathway that their identifiers have in BiGG, VMH, KEGG or MetaCyc, so a group may be only a fragment of its pathway.

- D-Glycerate 2-phosphate ⇌ H2O + Phosphoenolpyruvate in the cytosol. Enolase (EC 4.2.1.11), encoded by NP_bin_56_GM001332.
- ADP + H+ + Phosphoenolpyruvate → ATP + Pyruvate in the cytosol. Pyruvate kinase (EC 2.7.1.40), encoded by NP_bin_56_GM001653.
- Coenzyme A + Nicotinamide adenine dinucleotide + Pyruvate → Acetyl-CoA + CO2 + Nicotinamide adenine dinucleotide - reduced in the cytosol. Pyruvate dehydrogenase (EC 1.2.1.51, 1.2.4.1, 1.8.1.4, 2.3.1.12), encoded by NP_bin_56_GM000782 or NP_bin_56_GM001017 or (NP_bin_56_GM000782 and NP_bin_56_GM001017).
- Beta D glucose 6 phosphate ⇌ D-Fructose 6-phosphate in the cytosol. Glucose 6 phosphate isomerase (EC 5.3.1.9), encoded by NP_bin_56_GM000055.
- ATP + D-Fructose 6-phosphate → ADP + D-Fructose 1,6-bisphosphate + H+ in the cytosol. Phosphofructokinase (EC 2.7.1.11), encoded by NP_bin_56_GM000489.
- D-Fructose 1,6-bisphosphate ⇌ Dihydroxyacetone phosphate + Glyceraldehyde 3-phosphate in the cytosol. Fructose-bisphosphate aldolase (EC 4.1.2.13), encoded by NP_bin_56_GM000351.
- Dihydroxyacetone phosphate ⇌ Glyceraldehyde 3-phosphate in the cytosol. Triose-phosphate isomerase (EC 5.3.1.1), encoded by NP_bin_56_GM001475 or NP_bin_56_GM001476.
- D-Fructose 1,6-bisphosphate + H2O → D-Fructose 6-phosphate + Phosphate in the cytosol. Fructose-bisphosphatase (EC 3.1.3.11), encoded by NP_bin_56_GM001569.
- D-Glucose 6-phosphate ⇌ D-Fructose 6-phosphate in the cytosol. Glucose-6-phosphate isomerase (EC 5.3.1.9), encoded by NP_bin_56_GM000055.
- Alpha-D-glucose 6 phosphate ⇌ D-Fructose 6-phosphate in the cytosol. Glucose-6-phosphateisomerase,glycosome, encoded by NP_bin_56_GM000055.
- Dihydrolipolprotein H2S2X + Nicotinamide adenine dinucleotide → H+ + Lipoylprotein S2X + Nicotinamide adenine dinucleotide - reduced in the cytosol. Glycine-cleavage complex (EC 1.8.1.4), encoded by NP_bin_56_GM000748 or NP_bin_56_GM001017 or (NP_bin_56_GM000748 and NP_bin_56_GM001571).
- ATP + D-Glucose 1-phosphate + H+ → ADPglucose + Diphosphate in the cytosol. Glucose-1-phosphate adenylyltransferase (EC 2.7.7.27), encoded by NP_bin_56_GM001010.
- ATP + D-Glucose → ADP + D-Glucose 6-phosphate + H+ in the cytosol. Hexokinase (D-glucose:ATP) (EC 2.7.1.1, 2.7.1.2), encoded by NP_bin_56_GM000700.
- GTP + Oxaloacetate → CO2 + GDP + Phosphoenolpyruvate in the cytosol. Phosphoenolpyruvate carboxykinase (GTP) (EC 4.1.1.32), encoded by NP_bin_56_GM000495.
- D-Glycerate 2-phosphate ⇌ 3-Phospho-D-glycerate in the cytosol. Phosphoglycerate mutase (EC 5.4.2.1, 5.4.2.11, 5.4.2.12), encoded by NP_bin_56_GM000136 or NP_bin_56_GM000791.
- 3-Phospho-D-glycerate + ATP ⇌ 3-Phospho-D-glyceroyl phosphate + ADP in the cytosol. Phosphoglycerate kinase (EC 2.7.2.3), encoded by NP_bin_56_GM001476.

Subsystem: Glycolysis / Gluconeogenesis